blankName (QuantitativeBiology/ai-hackathon-humangem): Fatty acid elongation (even-chain)
Organism: Homo sapiens
20 reactions and 15 genes.

1. MAR02190, EC 2.3.1.199
   H+ + malonyl-CoA + palmitoyl-CoA => 3-oxooctadecanoyl-CoA + CO2 + CoA  (cytosol)
   Genes: ELOVL5 or ELOVL1 or ELOVL4 or ELOVL3 or ELOVL7 or ELOVL6 or ELOVL2
   Evidence: PMID 16564093, 19505953, 17583696, 12032166, 11567032

2. 3-hydroxyoctadecanoyl-CoA:NADP+ oxidoreductase (MAR02191), EC 1.1.1.330
   3-oxooctadecanoyl-CoA + H+ + NADPH => 3-hydroxyoctadecanoyl-CoA + NADP+  (cytosol)
   Genes: HSD17B12
   Evidence: PMID 10479480, 12482854

3. MAR02193, EC 4.2.1.134
   3-hydroxyoctadecanoyl-CoA => (2E)-octadecenoyl-CoA + H2O  (cytosol)
   Genes: HACD3 or HIGD2A or HACD1 or HACD4 or HACD2
   Evidence: PMID 16564093, 4379659

4. octadecanoyl-CoA:NADP+ trans-2-oxidoreductase (MAR02194), EC 1.3.1.93
   (2E)-octadecenoyl-CoA + H+ + NADPH => NADP+ + stearoyl-CoA  (cytosol)
   Genes: TECR or TECRL
   Evidence: PMID 12482854, 10479480

5. MAR02201, EC 2.3.1.199
   H+ + malonyl-CoA + stearoyl-CoA => 3-oxoeicosanoyl-CoA + CO2 + CoA  (cytosol)
   Genes: ELOVL5 or ELOVL1 or ELOVL4 or ELOVL3 or ELOVL7 or ELOVL6 or ELOVL2
   Evidence: PMID 10479480

6. MAR02202, EC 1.1.1.330
   3-oxoeicosanoyl-CoA + H+ + NADPH => 3-hydroxyeicosanoyl-CoA + NADP+  (cytosol)
   Genes: HSD17B12
   Evidence: PMID 10479480

7. MAR02203, EC 4.2.1.134
   3-hydroxyeicosanoyl-CoA => (2E)-eicosenoyl-CoA + H2O  (cytosol)
   Genes: HACD3 or HIGD2A or HACD1 or HACD4 or HACD2
   Evidence: PMID 10479480

8. MAR02204, EC 1.3.1.93
   (2E)-eicosenoyl-CoA + H+ + NADPH => eicosanoyl-CoA + NADP+  (cytosol)
   Genes: TECR or TECRL
   Evidence: PMID 10479480

9. MAR02205, EC 2.3.1.199
   eicosanoyl-CoA + H+ + malonyl-CoA => 3-oxodocosanoyl-CoA + CO2 + CoA  (cytosol)
   Genes: ELOVL5 or ELOVL1 or ELOVL4 or ELOVL3 or ELOVL7 or ELOVL6 or ELOVL2
   Evidence: PMID 10479480, 19826053

10. MAR02208, EC 1.1.1.330
   3-oxodocosanoyl-CoA + H+ + NADPH => 3-hydroxydocosanoyl-CoA + NADP+  (cytosol)
   Genes: HSD17B12
   Evidence: PMID 10479480

11. MAR02209, EC 4.2.1.134
   3-hydroxydocosanoyl-CoA => (2E)-docosenoyl-CoA + H2O  (cytosol)
   Genes: HACD3 or HIGD2A or HACD1 or HACD4 or HACD2
   Evidence: PMID 10479480

12. MAR02210, EC 1.3.1.93
   (2E)-docosenoyl-CoA + H+ + NADPH => docosanoyl-CoA + NADP+  (cytosol)
   Genes: TECR or TECRL
   Evidence: PMID 10479480

13. MAR02211, EC 2.3.1.199
   docosanoyl-CoA + H+ + malonyl-CoA => 3-oxotetracosanoyl-CoA + CO2 + CoA  (cytosol)
   Genes: ELOVL5 or ELOVL1 or ELOVL4 or ELOVL3 or ELOVL7 or ELOVL6 or ELOVL2
   Evidence: PMID 10479480

14. MAR02212, EC 1.1.1.330
   3-oxotetracosanoyl-CoA + H+ + NADPH => 3-hydroxytetracosanoyl-CoA + NADP+  (cytosol)
   Genes: HSD17B12
   Evidence: PMID 10479480

15. MAR02213, EC 4.2.1.134
   3-hydroxytetracosanoyl-CoA => (2E)-tetracosenoyl-CoA + H2O  (cytosol)
   Genes: HACD3 or HIGD2A or HACD1 or HACD4 or HACD2
   Evidence: PMID 10479480

16. MAR02214, EC 1.3.1.93
   (2E)-tetracosenoyl-CoA + H+ + NADPH => NADP+ + tetracosanoyl-CoA  (cytosol)
   Genes: TECR or TECRL
   Evidence: PMID 10479480

17. MAR02215, EC 2.3.1.199
   H+ + malonyl-CoA + tetracosanoyl-CoA => 3-oxohexacosanoyl-CoA + CO2 + CoA  (cytosol)
   Genes: ELOVL5 or ELOVL1 or ELOVL4 or ELOVL3 or ELOVL7 or ELOVL6 or ELOVL2
   Evidence: PMID 18728184, 16036915

18. MAR02217, EC 1.1.1.330
   3-oxohexacosanoyl-CoA + H+ + NADPH => 3-hydroxyhexacosanoyl-CoA + NADP+  (cytosol)
   Genes: HSD17B12

19. MAR02218, EC 4.2.1.134
   3-hydroxyhexacosanoyl-CoA => (2E)-hexacosenoyl-CoA + H2O  (cytosol)
   Genes: HACD3 or HIGD2A or HACD1 or HACD4 or HACD2

20. MAR02219, EC 1.3.1.93
   (2E)-hexacosenoyl-CoA + H+ + NADPH => hexacosanoyl-CoA + NADP+  (cytosol)
   Genes: TECR or TECRL